Terpenoid backbone biosynthesis in Yarrowia lipolytica CLIB122
Subsystem of blankName (bioengtaltech/eciYali5-GEM), a genome-scale metabolic model of Yarrowia lipolytica CLIB122. It holds 55 reactions and 9 genes.

1. cis-prenyltransferase step 01 (281_EXP_1)
   farnesyl diphosphate [lipid particle] + isopentenyl diphosphate [lipid particle] + 1.31673 prot_Q6CBH1 [cytoplasm] -> diphosphate [lipid particle] + geranylgeranyl diphosphate [lipid particle]
   Genes: YALI0C18799g

2. cis-prenyltransferase step 02 (282_EXP_1)
   isopentenyl diphosphate [lipid particle] + geranylgeranyl diphosphate [lipid particle] + 1.31673 prot_Q6CBH1 [cytoplasm] -> diphosphate [lipid particle] + pentaprenyl diphosphate [lipid particle]
   Genes: YALI0C18799g

3. cis-prenyltransferase step 03 (283_EXP_1)
   isopentenyl diphosphate [lipid particle] + pentaprenyl diphosphate [lipid particle] + 1.31673 prot_Q6CBH1 [cytoplasm] -> diphosphate [lipid particle] + hexaprenyl diphosphate [lipid particle]
   Genes: YALI0C18799g

4. cis-prenyltransferase step 04 (284_EXP_1)
   isopentenyl diphosphate [lipid particle] + hexaprenyl diphosphate [lipid particle] + 1.31673 prot_Q6CBH1 [cytoplasm] -> diphosphate [lipid particle] + heptaprenyl diphosphate [lipid particle]
   Genes: YALI0C18799g

5. cis-prenyltransferase step 05 (285_EXP_1)
   isopentenyl diphosphate [lipid particle] + heptaprenyl diphosphate [lipid particle] + 1.31673 prot_Q6CBH1 [cytoplasm] -> diphosphate [lipid particle] + octaprenyl diphosphate [lipid particle]
   Genes: YALI0C18799g

6. cis-prenyltransferase step 06 (286_EXP_1)
   isopentenyl diphosphate [lipid particle] + octaprenyl diphosphate [lipid particle] + 1.31673 prot_Q6CBH1 [cytoplasm] -> diphosphate [lipid particle] + nonaprenyl diphosphate [lipid particle]
   Genes: YALI0C18799g

7. cis-prenyltransferase step 07 (287_EXP_1)
   isopentenyl diphosphate [lipid particle] + nonaprenyl diphosphate [lipid particle] + 1.31673 prot_Q6CBH1 [cytoplasm] -> diphosphate [lipid particle] + decaprenyl diphosphate [lipid particle]
   Genes: YALI0C18799g

8. cis-prenyltransferase step 08 (288_EXP_1)
   isopentenyl diphosphate [lipid particle] + decaprenyl diphosphate [lipid particle] + 1.31673 prot_Q6CBH1 [cytoplasm] -> diphosphate [lipid particle] + undecaprenyl diphosphate [lipid particle]
   Genes: YALI0C18799g

9. cis-prenyltransferase step 09 (289_EXP_1)
   isopentenyl diphosphate [lipid particle] + undecaprenyl diphosphate [lipid particle] + 1.31673 prot_Q6CBH1 [cytoplasm] -> diphosphate [lipid particle] + dodecaprenyl diphosphate [lipid particle]
   Genes: YALI0C18799g

10. cis-prenyltransferase step 10 (290_EXP_1)
   isopentenyl diphosphate [lipid particle] + dodecaprenyl diphosphate [lipid particle] + 1.31673 prot_Q6CBH1 [cytoplasm] -> diphosphate [lipid particle] + tridecaprenyl diphosphate [lipid particle]
   Genes: YALI0C18799g

11. cis-prenyltransferase step 11 (291_EXP_1)
   isopentenyl diphosphate [lipid particle] + tridecaprenyl diphosphate [lipid particle] + 1.31673 prot_Q6CBH1 [cytoplasm] -> diphosphate [lipid particle] + tetradecaprenyl diphosphate [lipid particle]
   Genes: YALI0C18799g

12. cis-prenyltransferase step 12 (292_EXP_1)
   isopentenyl diphosphate [lipid particle] + tetradecaprenyl diphosphate [lipid particle] + 1.31673 prot_Q6CBH1 [cytoplasm] -> diphosphate [lipid particle] + pentadecaprenyl diphosphate [lipid particle]
   Genes: YALI0C18799g

13. cis-prenyltransferase step 13 (293_EXP_1)
   isopentenyl diphosphate [lipid particle] + pentadecaprenyl diphosphate [lipid particle] + 1.31673 prot_Q6CBH1 [cytoplasm] -> diphosphate [lipid particle] + hexadecaprenyl diphosphate [lipid particle]
   Genes: YALI0C18799g

14. cis-prenyltransferase step 14 (294_EXP_1)
   isopentenyl diphosphate [lipid particle] + hexadecaprenyl diphosphate [lipid particle] + 1.31673 prot_Q6CBH1 [cytoplasm] -> diphosphate [lipid particle] + heptadecaprenyl diphosphate [lipid particle]
   Genes: YALI0C18799g

15. cis-prenyltransferase step 14 (reversible) (294_REV_EXP_1)
   diphosphate [lipid particle] + heptadecaprenyl diphosphate [lipid particle] + 9.76195 prot_Q6CBH1 [cytoplasm] -> isopentenyl diphosphate [lipid particle] + hexadecaprenyl diphosphate [lipid particle]
   Genes: YALI0C18799g

16. cis-prenyltransferase step 01 (281_EXP_2)
   farnesyl diphosphate [lipid particle] + isopentenyl diphosphate [lipid particle] + 12.8585 prot_Q6C8R7 [cytoplasm] -> diphosphate [lipid particle] + geranylgeranyl diphosphate [lipid particle]
   Genes: YALI0D17556g

17. cis-prenyltransferase step 02 (282_EXP_2)
   isopentenyl diphosphate [lipid particle] + geranylgeranyl diphosphate [lipid particle] + 12.8585 prot_Q6C8R7 [cytoplasm] -> diphosphate [lipid particle] + pentaprenyl diphosphate [lipid particle]
   Genes: YALI0D17556g

18. cis-prenyltransferase step 03 (283_EXP_2)
   isopentenyl diphosphate [lipid particle] + pentaprenyl diphosphate [lipid particle] + 12.7366 prot_Q6C8R7 [cytoplasm] -> diphosphate [lipid particle] + hexaprenyl diphosphate [lipid particle]
   Genes: YALI0D17556g

19. cis-prenyltransferase step 04 (284_EXP_2)
   isopentenyl diphosphate [lipid particle] + hexaprenyl diphosphate [lipid particle] + 11.9159 prot_Q6C8R7 [cytoplasm] -> diphosphate [lipid particle] + heptaprenyl diphosphate [lipid particle]
   Genes: YALI0D17556g

20. cis-prenyltransferase step 05 (285_EXP_2)
   isopentenyl diphosphate [lipid particle] + heptaprenyl diphosphate [lipid particle] + 11.6799 prot_Q6C8R7 [cytoplasm] -> diphosphate [lipid particle] + octaprenyl diphosphate [lipid particle]
   Genes: YALI0D17556g

21. cis-prenyltransferase step 06 (286_EXP_2)
   isopentenyl diphosphate [lipid particle] + octaprenyl diphosphate [lipid particle] + 11.499 prot_Q6C8R7 [cytoplasm] -> diphosphate [lipid particle] + nonaprenyl diphosphate [lipid particle]
   Genes: YALI0D17556g

22. cis-prenyltransferase step 07 (287_EXP_2)
   isopentenyl diphosphate [lipid particle] + nonaprenyl diphosphate [lipid particle] + 11.3563 prot_Q6C8R7 [cytoplasm] -> diphosphate [lipid particle] + decaprenyl diphosphate [lipid particle]
   Genes: YALI0D17556g

23. cis-prenyltransferase step 08 (288_EXP_2)
   isopentenyl diphosphate [lipid particle] + decaprenyl diphosphate [lipid particle] + 11.242 prot_Q6C8R7 [cytoplasm] -> diphosphate [lipid particle] + undecaprenyl diphosphate [lipid particle]
   Genes: YALI0D17556g

24. cis-prenyltransferase step 09 (289_EXP_2)
   isopentenyl diphosphate [lipid particle] + undecaprenyl diphosphate [lipid particle] + 11.1464 prot_Q6C8R7 [cytoplasm] -> diphosphate [lipid particle] + dodecaprenyl diphosphate [lipid particle]
   Genes: YALI0D17556g

25. cis-prenyltransferase step 10 (290_EXP_2)
   isopentenyl diphosphate [lipid particle] + dodecaprenyl diphosphate [lipid particle] + 11.0662 prot_Q6C8R7 [cytoplasm] -> diphosphate [lipid particle] + tridecaprenyl diphosphate [lipid particle]
   Genes: YALI0D17556g

26. cis-prenyltransferase step 11 (291_EXP_2)
   isopentenyl diphosphate [lipid particle] + tridecaprenyl diphosphate [lipid particle] + 10.9986 prot_Q6C8R7 [cytoplasm] -> diphosphate [lipid particle] + tetradecaprenyl diphosphate [lipid particle]
   Genes: YALI0D17556g

27. cis-prenyltransferase step 12 (292_EXP_2)
   isopentenyl diphosphate [lipid particle] + tetradecaprenyl diphosphate [lipid particle] + 10.9396 prot_Q6C8R7 [cytoplasm] -> diphosphate [lipid particle] + pentadecaprenyl diphosphate [lipid particle]
   Genes: YALI0D17556g

28. cis-prenyltransferase step 13 (293_EXP_2)
   isopentenyl diphosphate [lipid particle] + pentadecaprenyl diphosphate [lipid particle] + 10.8891 prot_Q6C8R7 [cytoplasm] -> diphosphate [lipid particle] + hexadecaprenyl diphosphate [lipid particle]
   Genes: YALI0D17556g

29. cis-prenyltransferase step 14 (294_EXP_2)
   isopentenyl diphosphate [lipid particle] + hexadecaprenyl diphosphate [lipid particle] + 10.8446 prot_Q6C8R7 [cytoplasm] -> diphosphate [lipid particle] + heptadecaprenyl diphosphate [lipid particle]
   Genes: YALI0D17556g

30. cis-prenyltransferase step 14 (reversible) (294_REV_EXP_2)
   diphosphate [lipid particle] + heptadecaprenyl diphosphate [lipid particle] + 10.8049 prot_Q6C8R7 [cytoplasm] -> isopentenyl diphosphate [lipid particle] + hexadecaprenyl diphosphate [lipid particle]
   Genes: YALI0D17556g

31. cis-prenyltransferase step 15 (295_EXP_1)
   isopentenyl diphosphate [lipid particle] + heptadecaprenyl diphosphate [lipid particle] + 1.31673 prot_Q6CBH1 [cytoplasm] -> diphosphate [lipid particle] + octadecaprenyl diphosphate [lipid particle]
   Genes: YALI0C18799g

32. cis-prenyltransferase step 15 (reversible) (295_REV_EXP_1)
   diphosphate [lipid particle] + octadecaprenyl diphosphate [lipid particle] + 9.60402 prot_Q6CBH1 [cytoplasm] -> isopentenyl diphosphate [lipid particle] + heptadecaprenyl diphosphate [lipid particle]
   Genes: YALI0C18799g

33. cis-prenyltransferase step 15 (295_EXP_2)
   isopentenyl diphosphate [lipid particle] + heptadecaprenyl diphosphate [lipid particle] + 10.8049 prot_Q6C8R7 [cytoplasm] -> diphosphate [lipid particle] + octadecaprenyl diphosphate [lipid particle]
   Genes: YALI0D17556g

34. cis-prenyltransferase step 15 (reversible) (295_REV_EXP_2)
   diphosphate [lipid particle] + octadecaprenyl diphosphate [lipid particle] + 10.7698 prot_Q6C8R7 [cytoplasm] -> isopentenyl diphosphate [lipid particle] + heptadecaprenyl diphosphate [lipid particle]
   Genes: YALI0D17556g

35. cis-prenyltransferase step 16 (296_EXP_1)
   isopentenyl diphosphate [lipid particle] + octadecaprenyl diphosphate [lipid particle] + 1.31673 prot_Q6CBH1 [cytoplasm] -> diphosphate [lipid particle] + nonadecaprenyl diphosphate [lipid particle]
   Genes: YALI0C18799g

36. cis-prenyltransferase step 17 (297_EXP_1)
   isopentenyl diphosphate [lipid particle] + nonadecaprenyl diphosphate [lipid particle] + 1.31673 prot_Q6CBH1 [cytoplasm] -> diphosphate [lipid particle] + icosaprenyl diphosphate [lipid particle]
   Genes: YALI0C18799g

37. cis-prenyltransferase step 18 (298_EXP_1)
   isopentenyl diphosphate [lipid particle] + icosaprenyl diphosphate [lipid particle] + 1.31673 prot_Q6CBH1 [cytoplasm] -> diphosphate [lipid particle] + henicosaprenyl diphosphate [lipid particle]
   Genes: YALI0C18799g

38. cis-prenyltransferase step 19 (299_EXP_1)
   isopentenyl diphosphate [lipid particle] + henicosaprenyl diphosphate [lipid particle] + 1.31673 prot_Q6CBH1 [cytoplasm] -> diphosphate [lipid particle] + docosaprenyl diphosphate [lipid particle]
   Genes: YALI0C18799g

39. cis-prenyltransferase step 19 (299_EXP_2)
   isopentenyl diphosphate [lipid particle] + henicosaprenyl diphosphate [lipid particle] + 10.6831 prot_Q6C8R7 [cytoplasm] -> diphosphate [lipid particle] + docosaprenyl diphosphate [lipid particle]
   Genes: YALI0D17556g

40. cis-prenyltransferase step 18 (298_EXP_2)
   isopentenyl diphosphate [lipid particle] + icosaprenyl diphosphate [lipid particle] + 10.709 prot_Q6C8R7 [cytoplasm] -> diphosphate [lipid particle] + henicosaprenyl diphosphate [lipid particle]
   Genes: YALI0D17556g

41. cis-prenyltransferase step 17 (297_EXP_2)
   isopentenyl diphosphate [lipid particle] + nonadecaprenyl diphosphate [lipid particle] + 10.7371 prot_Q6C8R7 [cytoplasm] -> diphosphate [lipid particle] + icosaprenyl diphosphate [lipid particle]
   Genes: YALI0D17556g

42. cis-prenyltransferase step 16 (296_EXP_2)
   isopentenyl diphosphate [lipid particle] + octadecaprenyl diphosphate [lipid particle] + 10.7698 prot_Q6C8R7 [cytoplasm] -> diphosphate [lipid particle] + nonadecaprenyl diphosphate [lipid particle]
   Genes: YALI0D17556g

43. dimethylallyltranstransferase (355)
   isopentenyl diphosphate + prenyl diphosphate + 0.338341 prot_Q6C6W3 -> diphosphate + geranyl diphosphate  (cytoplasm)
   Genes: YALI0E05753g

44. geranyltranstransferase (462)
   isopentenyl diphosphate + geranyl diphosphate + 0.40223 prot_Q6C6W3 -> diphosphate + farnesyl diphosphate  (cytoplasm)
   Genes: YALI0E05753g

45. farnesyltranstransferase (373)
   isopentenyl diphosphate + farnesyl diphosphate + 9.42323 prot_Q6C8T9 -> diphosphate + geranylgeranyl diphosphate  (cytoplasm)
   Genes: YALI0D17050g

46. geranylgeranyltranstransferase (461)
   isopentenyl diphosphate + geranylgeranyl diphosphate + 0.780944 prot_standard -> diphosphate + pentaprenyl diphosphate  (cytoplasm)

47. hydroxymethylglutaryl CoA reductase (558)
   2 H+_p+1 + 2 NADPH + 3-hydroxy-3-methylglutaryl-CoA + 2.16969 prot_Q6C704 -> 2 NADP(+) + (R)-mevalonate + CoA  (cytoplasm)
   Genes: YALI0E04807g

48. mevalonate kinase (atp) (735)
   ATP + (R)-mevalonate + 0.470945 prot_Q6CEF6 -> H+_p+1 + ADP + (R)-5-phosphomevalonic acid  (cytoplasm)
   Genes: YALI0B16038g

49. phosphomevalonate kinase (904)
   ATP + (R)-5-phosphomevalonic acid + 0.185181 prot_Q6C6U3 -> ADP + (R)-5-diphosphomevalonic acid  (cytoplasm)
   Genes: YALI0E06193g

50. mevalonate pyrophoshate decarboxylase (739)
   ATP + (R)-5-diphosphomevalonic acid + 0.219716 prot_Q6C2S1 -> ADP + phosphate + isopentenyl diphosphate + CO2  (cytoplasm)
   Genes: YALI0F05632g

51. isopentenyl-diphosphate D-isomerase (667)
   isopentenyl diphosphate + 0.0002822 prot_Q6C2Y8 -> prenyl diphosphate  (cytoplasm)
   Genes: YALI0F04015g

52. isopentenyl-diphosphate D-isomerase (reversible) (667_REV)
   prenyl diphosphate + 0.0600101 prot_Q6C2Y8 -> isopentenyl diphosphate  (cytoplasm)
   Genes: YALI0F04015g

53. mevalonate kinase (ctp) (736)
   CTP + (R)-mevalonate + 0.392376 prot_Q6CEF6 -> H+_p+1 + CDP + (R)-5-phosphomevalonic acid  (cytoplasm)
   Genes: YALI0B16038g

54. mevalonate kinase (gtp) (737)
   GTP + (R)-mevalonate + 0.470945 prot_Q6CEF6 -> H+_p+1 + GDP + (R)-5-phosphomevalonic acid  (cytoplasm)
   Genes: YALI0B16038g

55. mevalonate kinase (UTP) (738)
   UTP + (R)-mevalonate + 0.470945 prot_Q6CEF6 -> H+_p+1 + UDP + (R)-5-phosphomevalonic acid  (cytoplasm)
   Genes: YALI0B16038g

Genes: YALI0C18799g, YALI0D17556g, YALI0E05753g, YALI0D17050g, YALI0E04807g, YALI0F04015g, YALI0B16038g, YALI0F05632g, YALI0E06193g